Two-component system - Campylobacter fetus subsp. venerealis 97/608
KEGG pathway cfx02020
Organism: Campylobacter fetus subsp. venerealis 97/608 (Prokaryotes > Bacteria > Campylobacterota > Campylobacter)
Projected from a reference pathway through KEGG orthologs, so not all of it need apply to this organism.
Class: Environmental Information Processing > Signal transduction

Interactions and regulation (reference wiring, genes placed by orthology):
The complex of cheA + CFV97608_0323 [mcp] group (CFV97608_0323 [mcp], CFV97608_1275 [mcp], CFV97608_1279 [mcp], CFV97608_0608 [mcp], CFV97608_1450 [mcp], CFV97608_0065 [mcp], CFV97608_1772 [mcp], CFV97608_0188 [mcp], CFV97608_0193 [mcp], CFV97608_1097 [mcp]) + cheW activates cheY, cheB' and cheV by phosphorylation.
cheB' inhibits CFV97608_0323 [mcp] group by demethylation.
cheR activates CFV97608_0323 [mcp] group by methylation.

Genes:
pstS (CFV97608_0183): phosphate ABC transporter, periplasmic phosphate-binding protein [K02040]
CFV97608_0067: hypothetical protein (PDZ domain) [K04771; EC 3.4.21.107]
htrA (CFV97608_0828): periplasmic heat shock serine protease HtrA, Do family [K04771; EC 3.4.21.107]
flaC (CFV97608_0564): flagellin [K02406]
flaA (CFV97608_1762): flagellin [K02406]
flaB (CFV97608_1763): flagellin [K02406]
fliA (CFV97608_1645): RNA polymerase sigma factor for flagellar operon, sigmaF [K02405]
motA (CFV97608_0232): flagellar motor protein [K02556]
CFV97608_0965: putative tripartite tricarboxylate transport protein TctABC, membrane-spanning subunit TctB [K07794]
CFV97608_0964: putative tripartite tricarboxylate transport protein TctABC, extracytoplasmic tricarboxylate-binding receptor TctC [K07795]
dnaA (CFV97608_0001): chromosomal replication initiator protein [K02313]
acpP2 (CFV97608_1602): acyl carrier protein [K14188; EC 6.1.1.13]
CFV97608_0215: putative D-alanyl-D-alanine carboxypeptidase VanY [K07260; EC 3.4.17.14]
CFV97608_0431: two-component system histidine kinase [K13532; EC 2.7.13.3]
dcuB (CFV97608_0149): anaerobic C4-dicarboxylate transporter [K07792]
csrA (CFV97608_0779): carbon storage regulator [K03563]
glnD (CFV97608_0632): PII uridylyltransferase [K00990; EC 2.7.7.59]
glnA (CFV97608_1109): glutamine synthetase [K01915; EC 6.3.1.2]
CFV97608_0427: C4-dicarboxylate transport protein [K11103]
rpoN (CFV97608_0918): RNA polymerase sigma54 factor [K03092]
hydC (CFV97608_0999): [NiFe] hydrogenase, cytochrome b subunit [K03620]
cheR (CFV97608_0869): MCP protein methyltransferase [K00575; EC 2.1.1.80]
CFV97608_0323: PAS sensor-containing MCP-domain signal transduction protein [K03406]
CFV97608_1275: MCP-domain signal transduction protein [K03406]
CFV97608_1279: 4HB_MCP sensor-containing MCP-domain signal transduction protein [K03406]
CFV97608_0608: MCP-domain signal transduction protein [K03406]
CFV97608_1450: Cache1 sensor-containing MCP-domain signal transduction protein [K03406]
CFV97608_0065: 4HB_MCP sensor-containing MCP-domain signal transduction protein [K03406]
CFV97608_1772: MCP-domain signal transduction protein [K03406]
CFV97608_0188: MCP-domain signal transduction protein [K03406]
CFV97608_0193: Cache1 sensor-containing MCP-domain signal transduction protein [K03406]
CFV97608_1097: MCP-domain signal transduction protein [K03406]
cheW (CFV97608_0333): purine-binding chemotaxis protein CheW [K03408]
cheA (CFV97608_0332): chemotaxis sensory histidine kinase [K03407; EC 2.7.13.3]
cheY (CFV97608_1489): chemotaxis regulatory protein [K03413]
cheB' (CFV97608_0870): MCP protein-glutamate methylesterase [K03412; EC 3.1.1.61, 3.5.1.44]
cheV (CFV97608_0331): chemotaxis signal transduction protein CheV [K03415]
CFV97608_1419: NIT sensor-containing two component system histidine kinase/response regulator fusion protein [K19691; EC 2.7.13.3]
petA (CFV97608_1586): ubiquinol cytochrome c oxidoreductase, 2Fe-2S subunit [K00411; EC 7.1.1.8]
petB (CFV97608_1587): ubiquinol cytochrome c oxidoreductase, cytochrome b subunit [K00412]
petC (CFV97608_1588): ubiquinol cytochrome c oxidoreductase, cytochrome c subunit [K00413]
CFV97608_1557: cytochrome c553 [K08738]
CFV97608_1555: cytochrome c553 [K08738]
ccoN (CFV97608_0378): cytochrome c oxidase, cbb3-type, subunit I [K00404; EC 7.1.1.9]
ccoO (CFV97608_0379): cytochrome c oxidase, cbb3-type, subunit II [K00405]
ccoQ (CFV97608_0380): cytochrome c oxidase, cbb3-type, subunit IV [K00407]
ccoP (CFV97608_0381): cytochrome c oxidase, cbb3-type, subunit III [K00406]
sapF (CFV97608_0509): S-layer protein SapF, type I secretion outer membrane protein [K12340]
